One subsystem of AGORA2 Escherichia coli DEC1D, a genome-scale metabolic model of Escherichia coli DEC1D, version 2.01: 15 reactions and 23 genes.

1. 4-amino-5-hydroxymethyl-2-methylpyrimidine synthetase
   5-amino-1-(5-phospho-D-ribosyl)imidazole + H2O -> 4-Amino-5-hydroxymethyl-2-methylpyrimidine + glycolaldehyde + 0.5 O2 + phosphate  (cytosol)
   Genes: BC41_RS00515

2. hydroxymethylpyrimidine kinase (ATP), EC 2.7.1.49
   4-Amino-5-hydroxymethyl-2-methylpyrimidine + ATP -> 4-Amino-2-methyl-5-phosphomethylpyrimidine + ADP + H+  (cytosol)
   Genes: BC41_RS10645

3. phosphomethylpyrimidine kinase, EC 2.7.4.7
   4-Amino-2-methyl-5-phosphomethylpyrimidine + ATP -> 2-Methyl-4-amino-5-hydroxymethylpyrimidine diphosphate + ADP  (cytosol)
   Genes: 868136.3.2970_18.peg

4. thiamine-phosphate diphosphorylase, EC 2.5.1.3
   2-Methyl-4-amino-5-hydroxymethylpyrimidine diphosphate + 4-Methyl-5-(2-phosphoethyl)-thiazole + H+ -> Diphosphate + Thiamin monophosphate  (cytosol)
   Genes: BC41_RS00520

5. Thiamin Phosphatase, EC 3.1.3.1, 3.1.3.100, 3.1.3.2
   H2O + Thiamin monophosphate -> phosphate + Thiamin  (cytosol)
   Genes: WP_001298457.1

6. thiamine kinase, EC 2.7.1.89
   ATP + Thiamin -> ADP + H+ + Thiamin monophosphate  (cytosol)
   Genes: BC41_RS15920 or WP_001116587.1

7. thiamine-phosphate kinase, EC 2.7.4.16
   ATP + Thiamin monophosphate -> ADP + Thiamine diphosphate  (cytosol)
   Genes: BC41_RS19625 or WP_000742109.1

8. Thiamine-phosphate diphosphorylase
   2-Methyl-4-amino-5-hydroxymethylpyrimidine diphosphate + 4-Methyl-5-[2-(phosphonooxy)ethyl]-1,3-thiazole-2-carboxylate + 2 H+ <-> CO2 + Diphosphate + Thiamin monophosphate  (cytosol)
   Genes: 868136.3.4890_5.peg

9. thiaminase, EC 3.5.99.2
   H2O + Thiamin -> 4-Amino-5-hydroxymethyl-2-methylpyrimidine + 4-Methyl-5-(2-hydroxyethyl)-thiazole + H+  (cytosol)
   Genes: WP_001237072.1 or BC41_RS18545 or WP_000766886.1

10. hydroxyethylthiazole kinase, EC 2.7.1.50
   4-Methyl-5-(2-hydroxyethyl)-thiazole + ATP -> 4-Methyl-5-(2-phosphoethyl)-thiazole + ADP + H+  (cytosol)
   Genes: WP_001195612.1 or BC41_RS10640

11. 4-amino-2-methyl-5-phosphomethylpyrimidine synthetase
   5-amino-1-(5-phospho-D-ribosyl)imidazole + H2O + NAD+ -> 4-Amino-2-methyl-5-phosphomethylpyrimidine + 2 Formate + 3 H+ + NADH  (cytosol)

12. 4-amino-2-methyl-5-phosphomethylpyrimidine synthetase
   5-amino-1-(5-phospho-D-ribosyl)imidazole + S-Adenosyl-L-methionine -> 4-Amino-2-methyl-5-phosphomethylpyrimidine + carbon monoxide + 5-Deoxyadenosine + Formate + 2 H+ + L-methionine  (cytosol)
   Genes: 868136.3.4891_16.peg

13. tRNA uracil 4-sulfurtransferase
   Adenylyl-[ThiS protein] + S-sulfanylcysteine-[IscS protein] + NADPH <-> AMP + HS-[IscS protein] + NADP+ + Thiocarboxy-[ThiS protein]  (cytosol)
   Genes: 868136.3.979_20.peg

14. Thiazole synthase
   1-deoxy-D-xylulose 5-phosphate + Iminoglycine + Thiocarboxy-[ThiS protein] <-> 2-[(2R,5Z)-2-Carboxy-4-methylthiazol-5(2H)-ylidene]ethyl phosphate + 2 H2O + H+ + [ThiS protein]  (cytosol)
   Genes: 868136.3.4887.peg

15. thiazole phosphate synthesis
   ATP + L-cysteine + 1-deoxy-D-xylulose 5-phosphate + L-tyrosine -> 4-Hydroxy-benzyl alcohol + 4-Methyl-5-(2-phosphoethyl)-thiazole + L-alanine + AMP + CO2 + H2O + H+ + Diphosphate  (cytosol)
   Genes: BC41_RS00525 and unknown genes and WP_000144571.1 and BC41_RS00535 and (WP_001166248.1 or BC41_RS00530)

Genes: BC41_RS00515, 868136.3.4891_16.peg, 868136.3.4887.peg, WP_001195612.1, BC41_RS10640, BC41_RS10645, 868136.3.2970_18.peg, 868136.3.979_20.peg, WP_001298457.1, BC41_RS00525, WP_000144571.1, BC41_RS00535, WP_001166248.1, BC41_RS00530, BC41_RS15920, WP_001116587.1, WP_001237072.1, BC41_RS18545, WP_000766886.1, BC41_RS19625, WP_000742109.1, BC41_RS00520, 868136.3.4890_5.peg

Subsystem: Thiamine metabolism